1305786.3 (emmamglass/ProbioticsAndWomensHealth): Tryptophan metabolism
Organism: Kingella kingae KK12
3 reactions and 4 genes.
The model file names no subsystems; reactions are grouped by the subsystem or pathway that their identifiers have in BiGG, VMH, KEGG or MetaCyc, so a group may be only a fragment of its pathway.
Identifiers like kki:KKKWG1_1547 are KEGG genes, often of other species, which seem to stand in for this genome's matching genes.

- 2-Oxoadipate + NAD + CoA <-> Glutaryl-CoA + NADH + CO2 in the cytosol. 2-Oxoadipate Dehydrogenase Complex (EC 1.2.4.2, 1.8.1.4, 2.3.1.61), encoded by kki:KKKWG1_1547.
- Indole-3-acetamide + H2O -> Indoleacetate + NH3 in the cytosol. Indole Acetamide Hydrolase (EC 3.5.1.4), encoded by vei:Veis_0353 or lagg:B0E33_10030.
- o-Aminomuconate + H2O -> 4-Oxalocrotonate + NH3 in the cytosol. 2-Aminomuconate Aminohydrolase (EC 3.5.99.5), encoded by lrz:BJI69_00890.

Genes: kki:KKKWG1_1547, vei:Veis_0353, lagg:B0E33_10030, lrz:BJI69_00890